# Biosynthesis of nucleotide sugars - Cryptococcus deneoformans B-3501A
KEGG pathway cnb01250
Organism: Cryptococcus deneoformans B-3501A (Eukaryotes > Fungi > Basidiomycetes > Tremellomycetes)
Genes are placed on KEGG's reference pathway by orthology. The organism may not use every step.
Class: Pathway map

## UDP-GlcNAc biosynthesis, eukaryotes, Fru-6P => UDP-GlcNAc (module M00892, complete in this genome)
1) D-Fructose 6-phosphate => D-Glucosamine 6-phosphate. L-Glutamine + D-Fructose 6-phosphate <=> L-Glutamate + D-Glucosamine 6-phosphate (R00768, EC 2.6.1.16). Catalysed by glutamine---fructose-6-phosphate transaminase (isomerizing): CNBD3460.
2) D-Glucosamine 6-phosphate => N-Acetyl-D-glucosamine 6-phosphate. Acetyl-CoA + D-Glucosamine 6-phosphate <=> CoA + N-Acetyl-D-glucosamine 6-phosphate (R02058, EC 2.3.1.4). Catalysed by glucosamine-phosphate N-acetyltransferase: CNBF1560.
3) N-Acetyl-D-glucosamine 6-phosphate <=> N-Acetyl-alpha-D-glucosamine 1-phosphate (R08193, EC 5.4.2.3). Catalysed by phosphoacetylglucosamine mutase: CNBE1070.
4) N-Acetyl-alpha-D-glucosamine 1-phosphate => UDP-N-acetyl-alpha-D-glucosamine. UTP + N-Acetyl-alpha-D-glucosamine 1-phosphate <=> Diphosphate + UDP-N-acetyl-alpha-D-glucosamine (R00416, EC 2.7.7.23). Catalysed by UDP-N-acetylglucosamine/UDP-N-acetylgalactosamine diphosphorylase: CNBF3190.

## UDP-Glc biosynthesis, Glc => UDP-Glc (module M00549, complete in this genome)
1) alpha-D-Glucose => alpha-D-Glucose 6-phosphate. ATP + alpha-D-Glucose <=> ADP + alpha-D-Glucose 6-phosphate (R01786, EC 2.7.1.1). Catalysed by hexokinase: CNBB3020, CNBL1350.
2) alpha-D-Glucose 6-phosphate => D-Glucose 1-phosphate. D-Glucose 1-phosphate <=> alpha-D-Glucose 6-phosphate (R00959, EC 5.4.2.2). Catalysed by phosphoglucomutase: CNBN0410.
3) D-Glucose 1-phosphate => UDP-glucose. UTP + D-Glucose 1-phosphate <=> Diphosphate + UDP-glucose (R00289, EC 2.7.7.9). Catalysed by UTP--glucose-1-phosphate uridylyltransferase: CNBC3510.

## GDP-Man biosynthesis, Man => GDP-Man (module M01015, complete in this genome)
1) D-Mannose => D-Mannose 6-phosphate. ATP + D-Mannose <=> ADP + D-Mannose 6-phosphate (R01326, EC 2.7.1.1). Catalysed by hexokinase: CNBB3020, CNBL1350.
2) D-Mannose 6-phosphate <=> D-Mannose 1-phosphate (R01818, EC 5.4.2.8). Catalysed by phosphomannomutase: CNBL0170.
3) D-Mannose 1-phosphate => GDP-mannose. GTP + D-Mannose 1-phosphate <=> Diphosphate + GDP-mannose (R00885, EC 2.7.7.13). Catalysed by mannose-1-phosphate guanylyltransferase: CNBC4190, CNBG2190.

## UDP-Gal biosynthesis, Gal => UDP-Gal (module M00554, complete in this genome)
1) alpha-D-Galactose => alpha-D-Galactose 1-phosphate. ATP + alpha-D-Galactose <=> ADP + alpha-D-Galactose 1-phosphate (R01092, EC 2.7.1.6). Catalysed by galactokinase: CNBB1420, CNBM0530.
2) alpha-D-Galactose 1-phosphate => UDP-alpha-D-galactose. UDP-glucose + alpha-D-Galactose 1-phosphate <=> D-Glucose 1-phosphate + UDP-alpha-D-galactose (R00955, EC 2.7.7.12). Catalysed by UDPglucose--hexose-1-phosphate uridylyltransferase: CNBB2060, CNBM0540.

## UDP-Galf biosynthesis, UDP-Glc => UDP-Galf (module M01004, complete in this genome)
1) UDP-glucose <=> UDP-alpha-D-galactose (R00291, EC 5.1.3.2). Catalysed by UDP-glucose 4-epimerase: CNBA6570, CNBM0520.
2) UDP-alpha-D-galactose <=> UDP-alpha-D-galactofuranose (R00505, EC 5.4.99.9). Catalysed by UDP-galactopyranose mutase: CNBG4670.

## UDP-Xyl/L-Ara biosynthesis, UDP-Glc => UDP-Xyl => UDP-L-Ala (module M00997, partly present)
1) UDP-glucose => UDP-glucuronate. UDP-glucose + H2O + 2 NAD+ <=> UDP-glucuronate + 2 NADH + 2 H+ (R00286, EC 1.1.1.22). Catalysed by UDPglucose 6-dehydrogenase: CNBI0390.
2) UDP-glucuronate => UDP-D-xylose. UDP-glucuronate <=> UDP-D-xylose + CO2 (R01384, EC 4.1.1.35). Catalysed by UDP-glucuronate decarboxylase: CNBG2210.
3) UDP-D-xylose <=> UDP-L-arabinose. Reaction R01473. No gene is listed for this step.

## Further reactions
  D-Fructose 6-phosphate <=> D-Mannose 6-phosphate. D-Mannose 6-phosphate <=> D-Fructose 6-phosphate (R00772, EC 5.3.1.8). Catalysed by mannose-6-phosphate isomerase: CNBH2250, CNBJ1720.
  N-Acetyl-alpha-D-galactosamine 1-phosphate => UDP-N-acetyl-D-galactosamine. UTP + N-Acetyl-alpha-D-galactosamine 1-phosphate <=> Diphosphate + UDP-N-acetyl-D-galactosamine (R10183, EC 2.7.7.83). Catalysed by UDP-N-acetylglucosamine/UDP-N-acetylgalactosamine diphosphorylase: CNBF3190.
  myo-Inositol => D-Glucuronate. myo-Inositol + Oxygen <=> D-Glucuronate + H2O (R01184, EC 1.13.99.1). Catalysed by inositol oxygenase: CNBF0890, CNBG1760, CNBI3630.
  alpha-D-Glucose 6-phosphate <=> D-Fructose 6-phosphate (R13199, EC 5.3.1.9). Catalysed by glucose-6-phosphate isomerase: CNBB1690.
  D-Fructose => D-Fructose 6-phosphate. ATP + D-Fructose <=> ADP + D-Fructose 6-phosphate (R00760, EC 2.7.1.1). Catalysed by hexokinase: CNBB3020, CNBL1350.
  D-Glucosamine => D-Glucosamine 6-phosphate. ATP + D-Glucosamine <=> ADP + D-Glucosamine 6-phosphate (R01961, EC 2.7.1.1). Catalysed by hexokinase: CNBB3020, CNBL1350.

## Modules complete in this genome
  UDP-Glc biosynthesis, Glc => UDP-Glc (M00549)
  UDP-Gal biosynthesis, Gal => UDP-Gal (M00554)
  UDP-GlcNAc biosynthesis, eukaryotes, Fru-6P => UDP-GlcNAc (M00892)
  UDP-Galf biosynthesis, UDP-Glc => UDP-Galf (M01004)
  GDP-Man biosynthesis, Man => GDP-Man (M01015)
  GDP-Man biosynthesis, Fru-6P => GDP-Man (M01000)
